# Cardiolipin Biosynthesis CL(10:0/10:0/a-15:0/18:0) (SMP0175615, PW177307)

Organism: Homo sapiens
Category: Metabolic

## Summary
Cardiolipin (CL) is an important component of the inner mitochondrial membrane where it constitutes about 20% of the total lipid composition. It is essential for the optimal function of numerous enzymes that are involved in mitochondrial energy metabolism (Wikipedia). Cardiolipin biosynthesis occurs mainly in the mitochondria, but there also exists an alternative synthesis route for CDP-diacylglycerol that takes place in the endoplasmic reticulum. This second route may supplement this pathway. All membrane-localized enzymes are coloured dark green in the image. First, dihydroxyacetone phosphate (or glycerone phosphate) from glycolysis is used by the cytosolic enzyme glycerol-3-phosphate dehydrogenase [NAD(+)] to synthesize sn-glycerol 3-phosphate. Second, the mitochondrial outer membrane enzyme glycerol-3-phosphate acyltransferase esterifies an acyl-group to the sn-1 position of sn-glycerol 3-phosphate to form 1-acyl-sn-glycerol 3-phosphate (lysophosphatidic acid or LPA). Third, the enzyme 1-acyl-sn-glycerol-3-phosphate acyltransferase converts LPA into phosphatidic acid (PA or 1,2-diacyl-sn-glycerol 3-phosphate) by esterifying an acyl-group to the sn-2 position of the glycerol backbone. PA is then transferred to the inner mitochondrial membrane to continue cardiolipin synthesis. Fourth, magnesium-dependent phosphatidate cytidylyltransferase catalyzes the conversion of PA into CDP-diacylglycerol. Fifth, CDP-diacylglycerol--glycerol-3-phosphate 3-phosphatidyltransferase synthesizes phosphatidylglycerophosphate (PGP). Sixth, phosphatidylglycerophosphatase and protein-tyrosine phosphatase dephosphorylates PGP to form phosphatidylglycerol (PG). Last, cardiolipin synthase catalyzes the synthesis of cardiolipin by transferring a phosphatidyl group from a second CDP-diacylglycerol to PG. It requires a divalent metal cation cofactor.

## Proteins
Glycerol-3-phosphate dehydrogenase [NAD(+)], cytoplasmic (GPD1, P21695); 1-Acyl-sn-glycerol-3-phosphate acyltransferase epsilon (AGPAT5, Q9NUQ2); Phosphatidate cytidylyltransferase 2 (CDS2, O95674); CDP-diacylglycerol--glycerol-3-phosphate 3-phosphatidyltransferase, mitochondrial (PGS1, Q32NB8); Phosphatidylglycerophosphatase and protein-tyrosine phosphatase 1 (PTPMT1, Q8WUK0); Cardiolipin synthase (CRLS1, Q9UJA2); Glycerol-3-phosphate acyltransferase

## Genes in the diagram
GPAM

## Metabolites
CDP-DG(10:0/10:0); Coenzyme A; Cytidine monophosphate; Cytidine triphosphate; Decanoyl-CoA; Dihydroxyacetone phosphate; Glycerol 3-phosphate; Hydrogen Ion; LysoPA(10:0/0:0); NAD; NADH; PA(10:0/10:0); PG(16:0/16:0); PGP(10:0/10:0); Phosphate; Pyrophosphate; Water

## Reactions among these elements
1. Dihydroxyacetone phosphate + NADH => Glycerol 3-phosphate + NAD; catalysed by Glycerol-3-phosphate dehydrogenase [NAD(+)], cytoplasmic (GPD1)
2. Decanoyl-CoA + Glycerol 3-phosphate => Coenzyme A + LysoPA(10:0/0:0); catalysed by Glycerol-3-phosphate acyltransferase (GPAM), glycerol-3-phosphate acyltransferase
3. LysoPA(10:0/0:0) + Decanoyl-CoA => Coenzyme A + PA(10:0/10:0); catalysed by 1-Acyl-sn-glycerol-3-phosphate acyltransferase epsilon

## References
PMID 16678169, PMID 21173190, PMID 22409430, PMID 18238778, PMID 16460752, PMID 24549054, PMID 7772607, PMID 14702039, PMID 17974005